One subsystem of blankName (saracardoso/Metabolic_Models), a genome-scale metabolic model of Homo sapiens: 45 reactions and 55 genes.

1. MAR06426, EC 1.14.13.30
   alpha-tocotrienol + H+ + NADPH + O2 -> 13-hydroxy-alpha-tocotrienol + H2O + NADP+  (cytosol)
   Genes: CYP4F11 or CYP4F22 or CYP4F2 or CYP4F8 or CYP4F3
   Evidence: PMID 11997390, 10191290, 12368403, 11997390, 10191290, 12368403

2. MAR06428, EC 1.14.13.30
   13-hydroxy-alpha-tocotrienol + H+ + 2 NADPH + 2 O2 -> 13-carboxy-alpha-tocotrienol + 3 H2O + 2 NADP+  (cytosol)
   Genes: CYP4F11 or CYP4F22 or CYP4F2 or CYP4F8 or CYP4F3
   Evidence: PMID 10191290, 11997390, 12368403, 11997390, 12368403, 10191290

3. MAR06427, EC 1.14.13.30
   alpha-tocotrienol + H+ + NADPH + O2 -> 13-hydroxy-alpha-tocotrienol + H2O + NADP+  (endoplasmic reticulum)
   Genes: CYP4F11 or CYP4F22 or CYP4F2 or CYP4F8 or CYP4F3
   Evidence: PMID 11997390, 10191290, 12368403, 11997390, 10191290, 12368403 Closed in the default model.

4. MAR06429, EC 1.14.13.30
   13-hydroxy-alpha-tocotrienol + H+ + 2 NADPH + 2 O2 -> 13-carboxy-alpha-tocotrienol + 3 H2O + 2 NADP+  (endoplasmic reticulum)
   Genes: CYP4F11 or CYP4F22 or CYP4F2 or CYP4F8 or CYP4F3
   Evidence: PMID 10191290, 11997390, 12368403, 11997390, 12368403, 10191290 Closed in the default model.

5. MAR06432, EC 1.1.1.35, 1.3.3.6, 2.3.1.154, 2.3.1.16, 3.1.2.2, 4.2.1.17, 5.1.99.4, 6.2.1.-
   13-carboxy-alpha-tocotrienol + ATP + CoA + 2 H2O + NAD+ -> 11-carboxy-alpha-tocotrienol + AMP + 2 H+ + NADH + PPi + propanoyl-CoA  (mitochondria)
   Genes: ACAA1 or HSD17B10 or HADHA or ACOX3 or ACOT7 or ACOT8 or ACOT2 or ECHS1 or SLC27A1 or HSD17B4 or BAAT or HADHB or HADH or SLC27A2 or SLC27A3 or AASDH or ACOX1 or ACSF2 or SLC27A4 or ACAA2 or ACSF3 or ACOT4 or ACOT1 or AMACR

6. MAR06433, EC 1.1.1.35, 1.3.1.34, 1.3.3.6, 2.3.1.16, 3.1.2.2, 3.1.2.27, 4.2.1.17, 5.1.99.4, 5.3.3.8, 6.2.1.-
   11-carboxy-alpha-tocotrienol + ATP + CoA + 2 H2O + NAD+ + O2 -> 9-carboxy-alpha-tocotrienol + acetyl-CoA + AMP + 2 H+ + H2O2 + NADH + PPi  (mitochondria)
   Genes: ACAA1 or HSD17B10 or HADHA or ACOX3 or ACOT7 or ACOT8 or DECR1 or ACOT2 or ECHS1 or SLC27A1 or HSD17B4 or BAAT or HADHB or HADH or SLC27A2 or SLC27A3 or AASDH or ACOX1 or ACSF2 or SLC27A4 or ACAA2 or ECI1 or ACSF3 or ACOT4 or ACOT1 or ECI2 or AMACR or DECR2

7. MAR06434
   9-carboxy-alpha-tocotrienol + ATP + CoA + 2 H2O + NAD+ -> 7-carboxy-alpha-tocotrienol + AMP + 2 H+ + NADH + PPi + propanoyl-CoA  (mitochondria)

8. MAR06435, EC 1.1.1.35, 1.3.1.34, 1.3.3.6, 2.3.1.16, 3.1.2.2, 3.1.2.27, 4.2.1.17, 5.1.99.4, 5.3.3.8, 6.2.1.-
   7-carboxy-alpha-tocotrienol + ATP + CoA + 2 H2O + O2 -> 5-carboxy-alpha-chromanol + acetyl-CoA + AMP + H+ + H2O2 + PPi  (mitochondria)
   Genes: ACAA1 or HSD17B10 or HADHA or ACOX3 or ACOT7 or ACOT8 or DECR1 or ACOT2 or ECHS1 or SLC27A1 or HSD17B4 or BAAT or HADHB or HADH or SLC27A2 or SLC27A3 or AASDH or ACOX1 or ACSF2 or SLC27A4 or ACAA2 or ECI1 or ACSF3 or ACOT4 or ACOT1 or ECI2 or AMACR or DECR2

9. MAR06436, EC 1.1.1.35, 1.3.3.6, 2.3.1.154, 2.3.1.16, 3.1.2.2, 4.2.1.17, 5.1.99.4, 6.2.1.-
   5-carboxy-alpha-chromanol + ATP + CoA + 2 H2O + NAD+ + O2 -> 3-carboxy-alpha-chromanol + AMP + 2 H+ + H2O2 + NADH + PPi + propanoyl-CoA  (mitochondria)
   Genes: ACAA1 or HSD17B10 or HADHA or ACOX3 or ACOT7 or ACOT8 or ACOT2 or ECHS1 or SLC27A1 or HSD17B4 or BAAT or HADHB or HADH or SLC27A2 or SLC27A3 or AASDH or ACOX1 or ACSF2 or SLC27A4 or ACAA2 or ACSF3 or ACOT4 or ACOT1 or AMACR

10. MAR06441, EC 1.14.13.30
   gamma-tocotrienol + H+ + NADPH + O2 -> 13-hydroxy-gamma-tocotrienol + H2O + NADP+  (cytosol)
   Genes: CYP4F11 or CYP4F22 or CYP4F2 or CYP4F8 or CYP4F3
   Evidence: PMID 11997390, 10191290, 12368403, 11997390, 10191290, 12368403 Closed in the default model.

11. MAR06443, EC 1.14.13.30
   13-hydroxy-gamma-tocotrienol + H+ + 2 NADPH + 2 O2 -> 13-carboxy-gamma-tocotrienol + 3 H2O + 2 NADP+  (cytosol)
   Genes: CYP4F11 or CYP4F22 or CYP4F2 or CYP4F8 or CYP4F3
   Evidence: PMID 11997390, 10191290, 12368403, 11997390, 10191290, 12368403 Closed in the default model.

12. MAR06442, EC 1.14.13.30
   gamma-tocotrienol + H+ + NADPH + O2 -> 13-hydroxy-gamma-tocotrienol + H2O + NADP+  (endoplasmic reticulum)
   Genes: CYP4F11 or CYP4F22 or CYP4F2 or CYP4F8 or CYP4F3
   Evidence: PMID 11997390, 10191290, 12368403, 11997390, 10191290, 12368403 Closed in the default model.

13. MAR06444, EC 1.14.13.30
   13-hydroxy-gamma-tocotrienol + H+ + 2 NADPH + 2 O2 -> 13-carboxy-gamma-tocotrienol + 3 H2O + 2 NADP+  (endoplasmic reticulum)
   Genes: CYP4F11 or CYP4F22 or CYP4F2 or CYP4F8 or CYP4F3
   Evidence: PMID 11997390, 10191290, 12368403, 11997390, 10191290, 12368403 Closed in the default model.

14. MAR06447
   13-carboxy-gamma-tocotrienol + ATP + CoA + 2 H2O + NAD+ -> 11-carboxy-gamma-tocotrienol + AMP + 2 H+ + NADH + PPi + propanoyl-CoA  (mitochondria) Closed in the default model.

15. MAR06448, EC 1.1.1.35, 1.3.1.34, 1.3.3.6, 2.3.1.16, 3.1.2.2, 3.1.2.27, 4.2.1.17, 5.1.99.4, 5.3.3.8, 6.2.1.-
   11-carboxy-gamma-tocotrienol + ATP + CoA + 2 H2O + NAD+ + O2 -> 9-carboxy-gamma-tocotrienol + acetyl-CoA + AMP + 2 H+ + H2O2 + NADH + PPi  (mitochondria)
   Genes: ACAA1 or HSD17B10 or HADHA or ACOX3 or ACOT7 or ACOT8 or DECR1 or ACOT2 or ECHS1 or SLC27A1 or HSD17B4 or BAAT or HADHB or HADH or SLC27A2 or SLC27A3 or AASDH or ACOX1 or ACSF2 or SLC27A4 or ACAA2 or ECI1 or ACSF3 or ACOT4 or ACOT1 or ECI2 or AMACR or DECR2 Closed in the default model.

16. MAR06450, EC 1.1.1.35, 1.3.3.6, 2.3.1.154, 2.3.1.16, 3.1.2.2, 4.2.1.17, 5.1.99.4, 6.2.1.-
   9-carboxy-gamma-tocotrienol + ATP + CoA + 2 H2O + NAD+ -> 7-carboxy-gamma-tocotrienol + AMP + 2 H+ + NADH + PPi + propanoyl-CoA  (mitochondria)
   Genes: ACAA1 or HSD17B10 or HADHA or ACOX3 or ACOT7 or ACOT8 or ACOT2 or ECHS1 or SLC27A1 or HSD17B4 or BAAT or HADHB or HADH or SLC27A2 or SLC27A3 or AASDH or ACOX1 or ACSF2 or SLC27A4 or ACAA2 or ACSF3 or ACOT4 or ACOT1 or AMACR Closed in the default model.

17. MAR06451, EC 1.1.1.35, 1.3.1.34, 1.3.3.6, 2.3.1.16, 3.1.2.2, 3.1.2.27, 4.2.1.17, 5.1.99.4, 5.3.3.8, 6.2.1.-
   7-carboxy-gamma-tocotrienol + ATP + CoA + 2 H2O + O2 -> 5-carboxy-gamma-chromanol + acetyl-CoA + AMP + H+ + H2O2 + PPi  (mitochondria)
   Genes: ACAA1 or HSD17B10 or HADHA or ACOX3 or ACOT7 or ACOT8 or DECR1 or ACOT2 or ECHS1 or SLC27A1 or HSD17B4 or BAAT or HADHB or HADH or SLC27A2 or SLC27A3 or AASDH or ACOX1 or ACSF2 or SLC27A4 or ACAA2 or ECI1 or ACSF3 or ACOT4 or ACOT1 or ECI2 or AMACR or DECR2 Closed in the default model.

18. MAR06453, EC 1.1.1.35, 1.3.3.6, 2.3.1.154, 2.3.1.16, 3.1.2.2, 4.2.1.17, 5.1.99.4, 6.2.1.-
   5-carboxy-gamma-chromanol + ATP + CoA + 2 H2O + NAD+ + O2 -> AMP + gamma-carboxyethyl-hydroxychroman + 2 H+ + H2O2 + NADH + PPi + propanoyl-CoA  (mitochondria)
   Genes: ACAA1 or HSD17B10 or HADHA or ACOX3 or ACOT7 or ACOT8 or ACOT2 or ECHS1 or SLC27A1 or HSD17B4 or BAAT or HADHB or HADH or SLC27A2 or SLC27A3 or AASDH or ACOX1 or ACSF2 or SLC27A4 or ACAA2 or ACSF3 or ACOT4 or ACOT1 or AMACR

19. MAR06459
   5-nitro-gamma-tocopherol <-> gamma-tocopheroxyl-radical + nitrite  (cytosol)
   Evidence: PMID 11890747, 9789014

20. MAR06456
   gamma-tocopheroxyl-radical + H+ <-> gamma-tocopherol  (cytosol)
   Evidence: PMID 9789014

21. MAR06460
   5-nitro-gamma-tocopherol + H2O <-> gamma-tocopherol + H+ + peroxynitrite  (cytosol)
   Evidence: PMID 11890747

22. MAR06464, EC 1.14.13.30
   gamma-tocopherol + H+ + NADPH + O2 -> 13-hydroxy-gamma-tocopherol + H2O + NADP+  (cytosol)
   Genes: CYP4F11 or CYP4F22 or CYP4F2 or CYP4F8 or CYP4F3
   Evidence: PMID 11997390

23. MAR06466, EC 1.14.13.30
   13-hydroxy-gamma-tocopherol + H+ + 2 NADPH + 2 O2 -> 13-carboxy-gamma-tocopherol + 3 H2O + 2 NADP+  (cytosol)
   Genes: CYP4F11 or CYP4F22 or CYP4F2 or CYP4F8 or CYP4F3
   Evidence: PMID 11997390

24. RE3636C, EC 1.3.3.6
   gamma-tocopheroxyl-radical + H2O -> 8alpha-hydroxy-gamma-tocopherone + H+  (cytosol)
   Evidence: PMID 10385606, 11722951, 9789014 Closed in the default model.

25. MAR06457
   8alpha-hydroxy-gamma-tocopherone -> gamma-tocopheroxyl-radical + hydroxide  (cytosol)
   Evidence: PMID 10385606, 9789014, 11722951 Closed in the default model.

26. MAR06465, EC 1.14.13.30
   gamma-tocopherol + H+ + NADPH + O2 -> 13-hydroxy-gamma-tocopherol + H2O + NADP+  (endoplasmic reticulum)
   Genes: CYP4F11 or CYP4F22 or CYP4F2 or CYP4F8 or CYP4F3
   Evidence: PMID 11997390 Closed in the default model.

27. MAR06467, EC 1.14.13.30
   13-hydroxy-gamma-tocopherol + H+ + 2 NADPH + 2 O2 -> 13-carboxy-gamma-tocopherol + 3 H2O + 2 NADP+  (endoplasmic reticulum)
   Genes: CYP4F11 or CYP4F22 or CYP4F2 or CYP4F8 or CYP4F3
   Evidence: PMID 11997390 Closed in the default model.

28. MAR06470
   13-carboxy-gamma-tocopherol + ATP + CoA + 2 H2O + NAD+ + O2 -> 11-carboxy-gamma-chromanol + AMP + 2 H+ + H2O2 + NADH + PPi + propanoyl-CoA  (mitochondria)

29. MAR06471, EC 1.1.1.35, 1.3.3.6, 2.3.1.154, 2.3.1.16, 3.1.2.2, 4.2.1.17, 5.1.99.4, 6.2.1.-
   11-carboxy-gamma-chromanol + ATP + CoA + 2 H2O + NAD+ + O2 -> 9-carboxy-gamma-chromanol + acetyl-CoA + AMP + 2 H+ + H2O2 + NADH + PPi  (mitochondria)
   Genes: ACAA1 or HSD17B10 or HADHA or ACOX3 or ACOT7 or ACOT8 or ACOT2 or ECHS1 or SLC27A1 or HSD17B4 or BAAT or HADHB or HADH or SLC27A2 or SLC27A3 or AASDH or ACOX1 or ACSF2 or SLC27A4 or ACAA2 or ACSF3 or ACOT4 or ACOT1 or AMACR

30. MAR06472, EC 1.1.1.35, 1.3.3.6, 2.3.1.154, 2.3.1.16, 3.1.2.2, 4.2.1.17, 5.1.99.4, 6.2.1.-
   9-carboxy-gamma-chromanol + ATP + CoA + 2 H2O + NAD+ + O2 -> 7-carboxy-gamma-chromanol + AMP + 2 H+ + H2O2 + NADH + PPi + propanoyl-CoA  (mitochondria)
   Genes: ACAA1 or HSD17B10 or HADHA or ACOX3 or ACOT7 or ACOT8 or ACOT2 or ECHS1 or SLC27A1 or HSD17B4 or BAAT or HADHB or HADH or SLC27A2 or SLC27A3 or AASDH or ACOX1 or ACSF2 or SLC27A4 or ACAA2 or ACSF3 or ACOT4 or ACOT1 or AMACR

31. MAR06473, EC 1.1.1.35, 1.3.3.6, 2.3.1.154, 2.3.1.16, 3.1.2.2, 4.2.1.17, 5.1.99.4, 6.2.1.-
   7-carboxy-gamma-chromanol + ATP + CoA + 2 H2O + NAD+ + O2 -> 5-carboxy-gamma-chromanol + acetyl-CoA + AMP + 2 H+ + H2O2 + NADH + PPi  (mitochondria)
   Genes: ACAA1 or HSD17B10 or HADHA or ACOX3 or ACOT7 or ACOT8 or ACOT2 or ECHS1 or SLC27A1 or HSD17B4 or BAAT or HADHB or HADH or SLC27A2 or SLC27A3 or AASDH or ACOX1 or ACSF2 or SLC27A4 or ACAA2 or ACSF3 or ACOT4 or ACOT1 or AMACR

32. MAR06476, EC 1.14.13.30
   alpha-tocopherol + H+ + NADPH + O2 -> 13-hydroxy-alpha-tocopherol + H2O + NADP+  (cytosol)
   Genes: CYP4F11 or CYP4F22 or CYP4F2 or CYP4F8 or CYP4F3
   Evidence: PMID 11997390

33. MAR06478, EC 1.14.13.30
   13-hydroxy-alpha-tocopherol + H+ + 2 NADPH + 2 O2 -> 13-carboxy-alpha-tocopherol + 3 H2O + 2 NADP+  (cytosol)
   Genes: CYP4F11 or CYP4F22 or CYP4F2 or CYP4F8 or CYP4F3
   Evidence: PMID 11997390

34. MAR06500
   alpha-tocopheryl hydroquinone [cytosol] + ubiquinone [mitochondria] -> alpha-tocopheryl quinone [cytosol] + ubiquinol [mitochondria]
   Evidence: PMID 9223282, 9223282 Closed in the default model.

35. MAR06477, EC 1.14.13.30
   alpha-tocopherol + H+ + NADPH + O2 -> 13-hydroxy-alpha-tocopherol + H2O + NADP+  (endoplasmic reticulum)
   Genes: CYP4F11 or CYP4F22 or CYP4F2 or CYP4F8 or CYP4F3
   Evidence: PMID 11997390 Closed in the default model.

36. MAR06479, EC 1.14.13.30
   13-hydroxy-alpha-tocopherol + H+ + 2 NADPH + 2 O2 -> 13-carboxy-alpha-tocopherol + 3 H2O + 2 NADP+  (endoplasmic reticulum)
   Genes: CYP4F11 or CYP4F22 or CYP4F2 or CYP4F8 or CYP4F3
   Evidence: PMID 11997390 Closed in the default model.

37. MAR06482
   13-carboxy-alpha-tocopherol + ATP + CoA + 2 H2O + NAD+ + O2 -> 11-carboxy-alpha-chromanol + AMP + 2 H+ + H2O2 + NADH + PPi + propanoyl-CoA  (mitochondria)

38. MAR06484, EC 1.1.1.35, 1.3.3.6, 2.3.1.154, 2.3.1.16, 3.1.2.2, 4.2.1.17, 5.1.99.4, 6.2.1.-
   11-carboxy-alpha-chromanol + ATP + CoA + 2 H2O + NAD+ + O2 -> 9-carboxy-alpha-chromanol + acetyl-CoA + AMP + 2 H+ + H2O2 + NADH + PPi  (mitochondria)
   Genes: ACAA1 or HSD17B10 or HADHA or ACOX3 or ACOT7 or ACOT8 or ACOT2 or ECHS1 or SLC27A1 or HSD17B4 or BAAT or HADHB or HADH or SLC27A2 or SLC27A3 or AASDH or ACOX1 or ACSF2 or SLC27A4 or ACAA2 or ACSF3 or ACOT4 or ACOT1 or AMACR

39. MAR06486, EC 1.1.1.35, 1.3.3.6, 2.3.1.154, 2.3.1.16, 3.1.2.2, 4.2.1.17, 5.1.99.4, 6.2.1.-
   9-carboxy-alpha-chromanol + ATP + CoA + 2 H2O + NAD+ + O2 -> 7-carboxy-alpha-chromanol + AMP + 2 H+ + H2O2 + NADH + PPi + propanoyl-CoA  (mitochondria)
   Genes: ACAA1 or HSD17B10 or HADHA or ACOX3 or ACOT7 or ACOT8 or ACOT2 or ECHS1 or SLC27A1 or HSD17B4 or BAAT or HADHB or HADH or SLC27A2 or SLC27A3 or AASDH or ACOX1 or ACSF2 or SLC27A4 or ACAA2 or ACSF3 or ACOT4 or ACOT1 or AMACR

40. MAR06488
   7-carboxy-alpha-chromanol + ATP + CoA + 2 H2O + NAD+ + O2 -> 5-carboxy-alpha-chromanol + acetyl-CoA + AMP + 2 H+ + H2O2 + NADH + PPi  (mitochondria)

41. RE2327C, EC 1.14.99.10
   alpha-tocopheryl hydroquinone + ubiquinone -> alpha-tocopheryl quinone + ubiquinol  (cytosol)
   Evidence: PMID 9223282 Closed in the default model.

42. MAR06490, EC 2.4.1.17
   gamma-carboxyethyl-hydroxychroman + UDP-glucuronate -> gamma-CEHC-glucuronide + UDP  (cytosol)
   Genes: UGT2B10 or UGT2A3 or UGT2B28 or UGT3A1 or UGT2B4 or UGT1A6 or UGT3A2 or UGT2B7 or UGT2A1 or UGT2B15 or UGT2B17 or UGT2B11 or UGT1A5 or UGT1A9 or UGT1A1 or UGT1A8 or UGT1A10 or UGT1A3 or UGT1A7 or UGT1A4
   Evidence: PMID 10191290

43. MAR06492, EC 3.2.1.31
   gamma-CEHC-glucuronide + H2O <-> gamma-carboxyethyl-hydroxychroman + glucuronate + H+  (cytosol)
   Genes: KL or GUSB
   Evidence: PMID 10191290, 10191290

44. MAR06495, EC 2.4.1.17
   3-carboxy-alpha-chromanol + UDP-glucuronate -> alpha-CEHC-glucuronide + UDP  (cytosol)
   Genes: UGT2B10 or UGT2A3 or UGT2B28 or UGT3A1 or UGT2B4 or UGT1A6 or UGT3A2 or UGT2B7 or UGT2A1 or UGT2B15 or UGT2B17 or UGT2B11 or UGT1A5 or UGT1A9 or UGT1A1 or UGT1A8 or UGT1A10 or UGT1A3 or UGT1A7 or UGT1A4
   Evidence: PMID 10191290

45. MAR06496, EC 3.2.1.31
   alpha-CEHC-glucuronide + H2O -> 3-carboxy-alpha-chromanol + glucuronate + H+  (cytosol)
   Genes: KL or GUSB
   Evidence: PMID 10191290, 11818531, 11087858, 10690708

Genes: CYP4F11, CYP4F22, CYP4F2, CYP4F8, CYP4F3, ACAA1, HSD17B10, HADHA, ACOX3, ACOT7, ACOT8, ACOT2, ECHS1, SLC27A1, HSD17B4, BAAT, HADHB, HADH, SLC27A2, SLC27A3, AASDH, ACOX1, ACSF2, SLC27A4, ACAA2, ACSF3, ACOT4, ACOT1, AMACR, DECR1, ECI1, ECI2, DECR2, UGT2B10, UGT2A3, UGT2B28, UGT3A1, UGT2B4, UGT1A6, UGT3A2, UGT2B7, UGT2A1, UGT2B15, UGT2B17, UGT2B11, UGT1A5, UGT1A9, UGT1A1, UGT1A8, UGT1A10, UGT1A3, UGT1A7, UGT1A4, KL, GUSB

Subsystem: Vitamin E metabolism